SRR9222053.asm1 (Gibbons-Lab/2021_microbiome_course_data), a genome-scale metabolic model of an organism or community that the file does not name: subsystems with one or two reactions
The model file names no subsystems; reactions are grouped by the subsystem or pathway that their identifiers have in BiGG, VMH, KEGG or MetaCyc, so a group may be only a fragment of its pathway.

Pantothenate and CoA biosynthesis
- 2-Dehydropantoate ⇌ 3-Methyl-2-oxobutanoate + Formaldehyde in the cytosol. 2-dehydropantoate formaldehyde-lyase (3-methyl-2-oxobutanoate-forming) (EC 2.1.2.11, 4.1.2.12), no gene assigned.
- H+ + N-Pantothenoylcysteine ⇌ CO2 + Pantetheine in the cytosol. PNCDC_1, no gene assigned.

Aminosugars metabolism
- N-Acetyl-D-glucosamine 6-phosphate ⇌ N-Acetyl-D-glucosamine 1-phosphate in the cytosol. Phosphoacetylglucosamine mutase (EC 5.4.2.3), encoded by k141_693_115.

Riboflavin metabolism
- FMN C17H19N4O9P + H2O → Phosphate + Riboflavin C17H20N4O6 in the cytosol. Acid phosphatase (FMN) (EC 3.1.3.102, 3.1.3.2), encoded by k141_177_72 or k141_554_40.

Selenoamino acid metabolism
- O-Acetyl-L-serine + Selenide → Acetate + Selenocysteine in the cytosol. O3-Acetyl-L-serine acetate-lyase (adding hydrogen sulfide), cytosol (EC 2.5.1.47), encoded by k141_193_5.
- NADPH + Selenocysteine → L-Alanine + NADP+ + Selenide in the cytosol. Selenocysteine lyase (nadph), encoded by k141_395_15.

Alternate Carbon, Butanediol Metabolism
- R Acetoin + CoA + NAD+ → Acetaldehyde + Acetyl-CoA + H+ + NADH in the cytosol. Acetoin dehydrogenase, encoded by (k141_665_108 and k141_665_109) or (k141_665_106 and k141_665_107 and k141_665_108 and k141_665_109).

Coenzymes and prosthetic groups
- 5-amino-1-(5-phospho-D-ribosyl)imidazole + H2O → 4-Amino-5-hydroxymethyl-2-methylpyrimidine + Glycolaldehyde + 0.5 O2 + Phosphate in the cytosol. 4 amino 5 hydroxymethyl 2 methylpyrimidine synthetase, encoded by k141_665_62.

IMP Biosynthesis
- 5-amino-1-(5-phospho-D-ribosyl)imidazole + CO2 ⇌ 5-amino-1-(5-phospho-D-ribosyl)imidazole-4-carboxylate + H+ in the cytosol. Phosphoribosylaminoimidazole carboxylase (EC 4.1.1.21), encoded by k141_195_21 or k141_195_22 or (k141_195_21 and k141_195_22).

Glycerolipid metabolism
- D-Glyceraldehyde + H+ + NADPH ⇌ Glycerol + NADP+ in the cytosol. Alcohol dehydrogenase  glycerol  NADP (EC 1.1.1.2, 1.1.1.21, 1.1.1.372, 1.1.1.72), encoded by k141_554_43 or k141_76_41.

1 2 Propanediol Catabolism
- H+ + NADH + Propanal ⇌ NAD+ + 1-Propanol in the cytosol. Alcohol dehydrogenase Propanal (EC 1.1.1.1, 1.1.1.2, 1.1.1.202, 1.1.1.21, 1.1.1.51), encoded by k141_554_43.

Ubiquinone Biosynthesis
- 2-Demethylmenaquinone 8 + S-Adenosyl-L-methionine + H+ → S-Adenosyl-L-homocysteine + Menaquinol 8 in the cytosol. S-adenosylmethione:2-demthylmenaquinone methyltransferase (menaquinone 8), no gene assigned.

Phenylalanine, tyrosine and tryptophan biosynthesis
- Chorismate + Ammonium → Anthranilate + H2O + H+ + Pyruvate in the cytosol. Anthranilate synthase 2 (EC 4.1.3.27), encoded by k141_149_41 or (k141_149_40 and k141_149_41).
- L-Arogenate → CO2 + H2O + L-Phenylalanine in the cytosol. L-Arogenate hydro-lyase (EC 4.2.1.51, 4.2.1.91), encoded by k141_362_19.

Cofactor and Prosthetic Group Biosynthesis, Pantothenate and CoA Biosynthesis
- ATP + H+ + Pantetheine 4'-phosphate → Dephospho-CoA + Diphosphate in the cytosol. ATP:pantetheine-4'-phosphate adenylyltransferase (EC 2.7.7.3), encoded by k141_175_30.

Sulfur metabolism
- Adenosine 5'-phosphosulfate + Reduced thioredoxin → AMP + 2 H+ + Sulfite + Oxidized thioredoxin in the cytosol. Adenosine 5'-phosphosulfate reductase; (EC 1.8.4.10), encoded by k141_672_100.
- Methanethiol + 3 H2O + 3 NADP+ ⇌ 4 H+ + Methanesulfonate + 3 NADPH in the cytosol. Metanesulfonate reductase  NADPH2 (EC 1.8.2.2), no gene assigned.

ARG transport
- L-Arginine [extracellular space] + Ornithine [cytosol] ⇌ L-Arginine [cytosol] + Ornithine [extracellular space]. Arginine/ornithine antiporter, encoded by k141_177_29 or k141_693_17.

Alternate Carbon and Nitrogen source, Nucleotide Metabolism
- 3-Ureidoisobutyrate + H2O + 2 H+ → L-3-Amino-isobutanoate + CO2 + Ammonium in the cytosol. Beta ureidopropionase, no gene assigned.

Other Amino Acid Metabolism
- Choline + NAD+ → Betaine aldehyde + H+ + NADH in the cytosol. Choline dehydrogenase (EC 1.1.1.1), encoded by k141_554_43.

Other function
- Choline + FAD → Betaine aldehyde + FADH2 in the cytosol. Choline dehydrogenase  FAD dependent (EC 1.1.99.1), encoded by k141_564_61.

Membrane bioenergetics
- 2 H+ [cytosol] + Menaquinol 7 [cytosol] + 0.5 O2 [cytosol] → H2O [cytosol] + 2 H+ [extracellular space] + Menaquinone 7 [cytosol]. Menaquinol oxidase  71 protons, encoded by k141_672_195.

Alternate Carbon and Nitrogen source, D Amino acids Metabolism
- L-Cysteine ⇌ D-Cysteine in the cytosol. Cysteine racemase, encoded by k141_568_116.
- L-Methionine ⇌ D-Methionine in the cytosol. Methionine racemase, encoded by k141_568_116.

Methionine Salvage
- 2,3-diketo-5-methylthio-1-phosphopentane + H2O → 1,2-Dihydroxy-5-(methylthio)pent-1-en-3-one + Phosphate in the cytosol. Enolase-phosphatase E1 (EC 3.1.3.77), no gene assigned.

Fatty Acid Degradation
- ATP + CoA + Tetradecanoate (n-C14:0) → AMP + Diphosphate + Tetradecanoyl-CoA (n-C14:0CoA) in the cytosol. Fatty acid  CoA ligase  tetradecanoate, encoded by k141_295_58.

Cholesterol metabolism
- Farnesyl diphosphate + Isopentenyl diphosphate → Geranylgeranyl diphosphate + Diphosphate in the cytosol. Farnesyltranstransferase (EC 2.5.1.29), encoded by k141_319_31 or k141_564_31.
- Acetoacetyl-CoA + Acetyl-CoA + H2O → CoA + H+ + Hydroxymethylglutaryl CoA in the cytosol. Hydroxymethylglutaryl CoA synthase (EC 2.3.3.10), encoded by k141_177_100.

Lysine degradation
- Glutaryl-CoA mitochondria ⇌ Crotonoyl-CoA + CO2 + H+ in the cytosol. GCDH, no gene assigned.

Putative Transporters
- 4-Aminobutanoate [cytosol] + L-Glutamate [extracellular space] ⇌ 4-Aminobutanoate [extracellular space] + L-Glutamate [cytosol]. 4-aminobutyrate/glutamate antiport, no gene assigned.

Glyoxylate Metabolism
- 2 Glyoxylate + H+ → 2-Hydroxy-3-oxopropanoate + CO2 in the cytosol. Glyoxalate carboligase (EC 4.1.1.47), encoded by k141_177_67.
- ATP + (R)-Glycerate → 3-Phospho-D-glycerate + ADP + H+ in the cytosol. Glycerate kinase (EC 2.7.1.31), encoded by k141_332_34.

Photorespiration/Glyoxylate Degredation
- Glyoxylate + H+ + NADH + Ammonium → Glycine + H2O + NAD+ in the cytosol. Gylcine dehydrogenase (deamidating), encoded by k141_177_212.
- H+ + Oxalate → CO2 + Formate in the cytosol. Oxalate decarboxylase (EC 4.1.1.2), no gene assigned.

Calvin cycle/Pentose phosphate pathway
- (R)-S-Lactoylglutathione ⇌ Reduced glutathione + Methylglyoxal in the cytosol. Glyoxalase I; Ni-dependent (EC 4.4.1.5), encoded by k141_693_158.
- D-Fructose 6-phosphate + Phosphate → Acetyl phosphate + D-Erythrose 4-phosphate + H2O in the cytosol. Phosphoketolase (fructose-6-phosphate utilizing), encoded by k141_177_22.

Glutathione metabolism
- 2 Reduced glutathione + Hydrogen peroxide → Oxidized glutathione + 2 H2O in the cytosol. Glutathione peridoxase (EC 1.11.1.9), encoded by k141_672_3.

Hydrogen production
- H+ + NADPH ⇌ Hydrogen + NADP+ in the cytosol. Bidirectional [NiFe] Hydrogenase (EC 1.12.1.3, 1.12.1.5), no gene assigned.

Phenylacetyl-CoA pathway
- (3S)-3-Hydroxyadipyl-CoA → Hydrogen + 3-Oxoadipyl-CoA in the cytosol. 3-hydroxyadipyl-CoA dehydrogenase, encoded by k141_76_2.

Sulfite metabolism
- Mercaptopyruvate + Sulfite → Pyruvate + Thiosulfate in the cytosol. 3-Mercaptopyruvate:Cyanide Sulfurtransferase, no gene assigned.

Stickland Reaction
- (S)-3-Methyl-2-oxopentanoate + L-Glutamate ⇌ 2-Oxoglutarate + L-Isoleucine in the cytosol. Branched-chain-amino-acid transaminase, encoded by k141_665_28.

Lipids
- Acetyl-CoA + 17 H+ + 6 Malonyl CoA + 12 NADPH → 6 CO2 + 7 CoA + 5 H2O + 12 NADP+ + Tetradecanoate (n-C14:0) in the cytosol. B-ketoacyl synthetase (n-C14:0) (EC 2.3.1.41), encoded by (k141_76_4 and k141_76_7 and k141_76_8 and k141_76_9) or (k141_76_11 and k141_76_4 and k141_76_7 and k141_76_8 and k141_76_9).

Fatty acid elongation
- Acetyl-CoA + 20 H+ + 7 Malonyl CoA + 14 NADPH → 7 CO2 + 8 CoA + 6 H2O + Hexadecanoate (n-C16:0) + 14 NADP+ in the cytosol. B-ketoacyl synthetase (palmitate, n-C16:0) (EC 2.3.1.41, 2.3.1.85), encoded by (k141_76_4 and k141_76_9) or (k141_76_7 and k141_76_8 and k141_76_9) or (k141_76_11 and k141_76_4 and k141_76_7 and k141_76_8 and k141_76_9).

Laminarine Metabolism
- H2O + Laminaribiose → 2 D-Glucose in the cytosol. Laminaribiase, encoded by k141_672_79.

Membrane Metabolism
- ATP + (R)-3-Hydroxybutanoate + 2 L-Lysine + 2 NADP+ + 3.5 O2 + Octanoyl-CoA (n-C8:0CoA) + Salicylate + L-Serine → ADP + Carboxymycobactin T (R=8 carbon, final carbon is carboxyl group) + CO2 + CoA + 5 H2O + 2 H+ + 2 NADPH + Phosphate in the cytosol. MCBTS3, encoded by k141_295_58.

Inositol phosphate metabolism
- D-Glucose 6-phosphate → 1D-myo-Inositol 1-phosphate in the cytosol. Myo Inositol 1 phosphate synthase (EC 5.5.1.4), no gene assigned.

Cofactor biosynthesis: Folate biosynthesis
- 2 H+ + 5,10-Methylenetetrahydrofolate + NADPH → 5-Methyltetrahydrofolate + NADP+ in the cytosol. 5, 10 methylenetetrahydrofolate reductase NADPH (EC 1.5.1.20), encoded by k141_177_33.

Nicotinate and nicotinamide metabolism
- H+ + Nicotinate + 5-Phospho-alpha-D-ribose 1-diphosphate ⇌ Nicotinate D-ribonucleotide + Diphosphate in the cytosol. NAPRTase (rev) (EC 2.4.2.11), encoded by k141_193_30.

beta-Alanine metabolism
- L-Carnosine + H2O → Beta-Alanine + L-Histidine in the cytosol. Nalpha-(beta-alanyl)-L-histidine hydrolase IR, encoded by k141_568_94 or k141_672_160.

Other
- H+ + Ammonia ⇌ Ammonium in the cytosol. Ammomnium proton dissociation, spontaneous (no gene).

Biomass and maintenance functions
- ATP + H2O → ADP + H+ + Phosphate in the cytosol. Nucleoside-triphosphatase (ATP) (EC 3.6.1.15, 3.6.1.3, 3.6.1.5, 3.6.1.8, 3.6.3.1, 3.6.3.10, 3.6.3.11, 3.6.3.12, 3.6.3.14, 3.6.3.15, 3.6.3.16, 3.6.3.17, 3.6.3.18, 3.6.3.19, 3.6.3.2, 3.6.3.20, 3.6.3.21, 3.6.3.22, 3.6.3.23, 3.6.3.24, 3.6.3.25, 3.6.3.26, 3.6.3.27, 3.6.3.28, 3.6.3.29, 3.6.3.3, 3.6.3.30, 3.6.3.31, 3.6.3.32, 3.6.3.33, 3.6.3.34, 3.6.3.35, 3.6.3.36, 3.6.3.37, 3.6.3.38, 3.6.3.39, 3.6.3.4, 3.6.3.40, 3.6.3.41, 3.6.3.42, 3.6.3.43, 3.6.3.44, 3.6.3.46, 3.6.3.47, 3.6.3.48, 3.6.3.49, 3.6.3.5, 3.6.3.50, 3.6.3.51, 3.6.3.52, 3.6.3.53, 3.6.3.54, 3.6.3.6, 3.6.3.7, 3.6.3.8, 3.6.3.9, 3.6.4.1, 3.6.4.10, 3.6.4.11, 3.6.4.12, 3.6.4.13, 3.6.4.2, 3.6.4.3, 3.6.4.4, 3.6.4.5, 3.6.4.6, 3.6.4.7, 3.6.4.8, 3.6.4.9), encoded by k141_122_22 or k141_177_187.
- ATP + H2O → ADP + H+ + Phosphate in the cytosol. ATP maintenance requirement (EC 3.6.1.15, 3.6.1.3, 3.6.1.5), no gene assigned.

Central Metabolism
- Acetoacetate + Succinyl-CoA ⇌ Acetoacetyl-CoA + Succinate in the cytosol. 3-oxoacid CoA-transferase (Succinyl-CoA: acetoacetate) (EC 2.8.3.5), no gene assigned.
- ATP + Phosphate + Pyruvate → AMP + H+ + Phosphoenolpyruvate + Diphosphate in the cytosol. Pyruvate,phosphate dikinase. (EC 2.7.9.1), encoded by k141_693_87.

TCA cycle
- ATP + Bicarbonate + Pyruvate → ADP + H+ + Oxaloacetate + Phosphate in the cytosol. Pyruvate carboxylase (EC 6.4.1.1), encoded by k141_76_10 or k141_76_12.
- Dihydrolipoamide + NAD+ → H+ + Lipoamide + NADH in the cytosol. Pyruvate dehydrogenase (dihydrolipoamide dehydrogenase) reversible (EC 1.8.1.4), encoded by k141_665_106 or k141_693_140.

Gluconeogenesis
- H+ + Lipoamide + Pyruvate → S-Acetyldihydrolipoamide + CO2 in the cytosol. Pyruvate dehydrogenase (lipoamide) (EC 1.2.4.1), encoded by k141_665_108 or k141_693_140.
- S-Acetyldihydrolipoamide + CoA ⇌ Acetyl-CoA + Dihydrolipoamide in the cytosol. Pyruvate dehydrogenase (dihydrolipoamide) reversible (EC 2.3.1.12, 2.3.1.168), encoded by k141_665_107.

Aromatic Compounds Degradation, Phenylacetyl CoA Catabolom
- H2O + Phenethylamine + Pyrroloquinoline-quinone → Ammonium + Phenylacetaldehyde + Reduced pyrroloquinoline-quinone in the periplasm. Phenethylamine pqq  oxidoreductase  deaminating, no gene assigned.

Pyruvate metabolism/TCA Reactions
- Bicarbonate + Phosphoenolpyruvate → Oxaloacetate + Phosphate in the cytosol. Phosphoenolpyruvate carboxylase, encoded by k141_332_11.

CoA Biosynthesis
- D-4'-Phosphopantothenate + ATP + L-Cysteine → N-((R)-4-Phosphopantothenoyl)-L-cysteine + AMP + H+ + Diphosphate in the cytosol. 4'-Phosphopantothenate:L-cysteine ligase (EC 6.3.2.5), encoded by k141_665_51.

Translation
- Alpha-D-Ribose 5-phosphate + Uracil → H2O + Pseudouridine 5 phosphate in the cytosol. Pseudouridylate synthase, encoded by k141_672_145.

Raffinose Metabolism
- H2O + Raffinose → D-Fructose + Melibiose in the cytosol. Raffinose hydrolyzing enzyme (EC 3.2.1.26), encoded by k141_319_35.

Alternate Carbon source
- H2O + Raffinose → D-Fructose + Melibiose in the periplasm. Raffinose hydrolase (EC 3.2.1.26), encoded by k141_319_35.

ROS Detoxification
- 2 H+ + 2 Superoxide anion → Hydrogen peroxide + O2 in the cytosol. Superoxide dismutase (EC 1.15.1.1), encoded by k141_693_61.

Glycogen and sucrose metabolism
- D-Fructose 6-phosphate + UDPglucose → H+ + Sucrose 6-phosphate + UDP in the cytosol. Sucrose phosphate synthase (EC 2.4.1.14), encoded by k141_200_33.

Oxidoreduction of electron transfer metabolites
- H+ + NADPH + Succinyl-CoA ⇌ CoA + NADP+ + Succinic semialdehyde in the cytosol. Succinyl-coA reductase (NADPH) (EC 1.2.1.76), encoded by k141_554_43.

MAL transport
- L-Malate [cytosol] + Succinate [extracellular space] ⇌ L-Malate [extracellular space] + Succinate [cytosol]. SUCMALt, no gene assigned.

Phosphate and sulfur
- 3 H2O + Hydrogen sulfide + 3 NADP+ ⇌ 5 H+ + 3 NADPH + Sulfite in the cytosol. Sulfite reductase  NADPH2 (EC 1.8.1.2), no gene assigned.

Tryptophan metabolism
- 2-Oxoglutarate + L-Tryptophan ⇌ L-Glutamate + Indolepyruvate in the cytosol. Tryptophan transaminase (EC 2.6.1.27), encoded by k141_195_9 or k141_672_190.

Aminosugar metabolism
- H2O + UDP-N-acetyl-D-glucosamine ⇌ N-Acetyl-D-mannosamine + H+ + UDP in the cytosol. UDP-N-acetyl-D-glucosamine 2-epimerase (Hydrolysis) (EC 3.2.1.183, 5.1.3.14, 5.1.3.7), encoded by k141_554_14 or k141_564_188 or k141_672_83.
- UDP-N-acetyl-D-glucosamine ⇌ UDP-N-acetyl-D-galactosamine in the cytosol. UDP-N-acetylglucosamine 4-epimerase (EC 5.1.3.2, 5.1.3.7), encoded by k141_672_83.

Amino sugar and nucleotide sugar metabolism
- H+ + NADH + UDP-N-acetyl-3-O-(1-carboxyvinyl)-D-glucosamine → NAD+ + UDP-N-acetylmuramate in the cytosol. UAGHD, encoded by k141_672_114.

Peptidoglycan Metabolism
- Undecaprenyl-diphospho-N-acetylmuramoyl-L-alanyl-gamma-D-glutamyl-L-lysyl-D-alanyl-D-alanine + UDP-N-acetyl-D-glucosamine → H+ + Undecaprenyl-diphospho-N-acetylmuramoyl-(N-acetylglucosamine)-L-alanyl-gamma-D-glutamyl-L-lysyl-D-alanyl-D-alanine + UDP in the cytosol. UDP-N-acetylglucosamine-N-acetylmuramyl-(pentapeptide)pyrophosphoryl-undecaprenol N-acetylglucosamine transferase (EC 2.4.1.227), no gene assigned.

Xylan Metabolism
- 2 H2O + Xylotriose ⇌ 3 D-Xylose in the cytosol. Exo-xylosidase, encoded by k141_672_79.
- H2O + Xylobiose ⇌ 2 D-Xylose in the cytosol. Exo-xylosidase, encoded by k141_672_79.

Channel-type facilitator
- Zinc [extracellular space] → Zinc [cytosol]. Cation Diffusion Facilitator (Cdf) Tcdb:2.A.4.2.3, encoded by k141_177_12 or k141_693_136.